Cellulomonas_0 (cgj-tang/MAMBO_MCMC_run): Fructose and mannose metabolism
Organism: an organism or community that the file does not name
3 reactions and 3 genes.
The model file names no subsystems; reactions are grouped by the subsystem or pathway that their identifiers have in BiGG, VMH, KEGG or MetaCyc, so a group may be only a fragment of its pathway.

1. D-Fructose 1-phosphate D-glyceraldehyde-3-phosphate-lyase, EC 4.1.2.13
   D-fructose-1-phosphate <-> Glycerone-phosphate + D-Glyceraldehyde  (cytosol_0)
   Genes: kb|g.1537.peg.3596

2. D-Mannose 6-phosphate 1,6-phosphomutase, EC 5.4.2.8
   D-mannose-6-phosphate <-> D-Mannose1-phosphate  (cytosol_0)
   Genes: kb|g.1537.peg.3117

3. GDP:D-mannose-1-phosphate guanylyltransferase, EC 2.7.7.22
   GDP + D-Mannose1-phosphate <-> Phosphate + H+ + GDP-mannose  (cytosol_0)
   Genes: kb|g.1537.peg.1002